lane821s003041_shovill (franciscozorrilla/soil_auxo): Transport, Outer Membrane
Organism: an organism or community that the file does not name
19 reactions and 2 genes.
The model file names no subsystems; reactions are grouped by the subsystem or pathway that their identifiers have in BiGG, VMH, KEGG or MetaCyc, so a group may be only a fragment of its pathway.

1. 2 5 diketo D gluconate transport via diffusion  extracellular to periplasm (25DKGLCNtex)
   2,5-diketo-D-gluconate [extracellular space] <=> 2,5-diketo-D-gluconate [periplasm]

2. Ketogluconate transport via diffusion  extracellular to periplasm (2DHGLCNtex)
   2-Dehydro-D-gluconate [extracellular space] <=> 2-Dehydro-D-gluconate [periplasm]

3. 3-methylbutanoic acid transport via diffusion (extracellular to periplasm) (3MBtex)
   3-Methylbutanoic acid [extracellular space] <=> 3-Methylbutanoic acid [periplasm]
   Genes: contig00011_93

4. L oxoproline transport via diffusion  extracellular (5OXPROtex)
   5-Oxoproline [extracellular space] <=> 5-Oxoproline [periplasm]

5. Arsenate transporter (extracellular to periplasm) (ASO4tex)
   Arsenate [extracellular space] <=> Arsenate [periplasm]
   Genes: contig00011_93

6. Benzoate transport via diffusion (extracellular to periplasm) (BZtex)
   Benzoate [extracellular space] <=> Benzoate [periplasm]
   Genes: contig00011_93

7. Fatty acid (dodecanoate) transport via facilitated irreversible diffusion (extracellular to periplasm) (DDCAtexi)
   Dodecanoate (n-C12:0) [extracellular space] => Dodecanoate (n-C12:0) [periplasm]

8. Fe-enterobactin transport via ton system (extracellular) (FEENTERtonex)
   Fe-enterobactin [extracellular space] + H+ [periplasm] => Fe-enterobactin [periplasm] + H+ [cytosol]

9. Guanine transport via diffusion (extracellular to periplasm) (GUAtex)
   Guanine [extracellular space] <=> Guanine [periplasm]
   Genes: contig00011_93

10. Hexadecanoate transport via facilitated irreversible diffusion (extracellular to periplasm) (HDCAtexi)
   Hexadecanoate (n-C16:0) [extracellular space] => Hexadecanoate (n-C16:0) [periplasm]

11. Isobutyrate transport via diffusion (extracellular to periplasm) (IBTtex)
   Isobutyrate [extracellular space] <=> Isobutyrate [periplasm]
   Genes: contig00011_93

12. Maltohexaose transport via diffusion (extracellular to periplasm) irreversible (MALTHXtexi)
   Maltohexaose [extracellular space] => Maltohexaose [periplasm]

13. Cytosine transport in via diffusion (MCSNtex)
   5-Methylcytosine [extracellular space] <=> 5-Methylcytosine [periplasm]

14. Octadecenoate (n-C18:1) transport via facilitated irreversible diffusion (extracellular to periplasm) (OCDCEAtexi)
   Octadecenoate (n-C18:1) [extracellular space] => Octadecenoate (n-C18:1) [periplasm]

15. Oxalate:Formate antiporter (extracellular to periplasm) (OXFOtex)
   Oxalate [extracellular space] <=> Oxalate [periplasm]
   Genes: contig00011_93

16. Propanol transport via diffusion (extracellular to periplasm) (PPOHtex)
   1-Propanol [extracellular space] <=> 1-Propanol [periplasm]
   Genes: contig00011_93

17. Pentanoate transport via diffusion (extracellular to periplasm) (PTAtex)
   Pentanoate [extracellular space] <=> Pentanoate [periplasm]
   Genes: contig00011_93

18. Novobiocin transport via diffusion (extracellular to periplasm) (NOVBCNtex)
   Novobiocin [extracellular space] <=> Novobiocin [periplasm]
   Genes: none (spontaneous)

19. Novobiocin transport via TolC system (NOVBCNtpp)
   H+ [periplasm] + Novobiocin [periplasm] => H+ [cytosol] + Novobiocin [extracellular space]
   Genes: contig00022_67

Genes: contig00011_93, contig00022_67